# Benzoate degradation - Helicobacter pylori SNT49
KEGG pathway hen00362
Organism: Helicobacter pylori SNT49 (Prokaryotes > Bacteria > Campylobacterota > Helicobacter)
The steps and any description are KEGG's general ones. This genome's genes are matched to them by orthology.
Class: Metabolism > Xenobiotics biodegradation and metabolism

Reactions
2-Hydroxymuconate <=> gamma-Oxalocrotonate (R03966, EC 5.3.2.6). Catalysed by 4-oxalocrotonate tautomerase: HPSNT_04795.
Acetoacetyl-CoA => Acetyl-CoA. 2 Acetyl-CoA <=> CoA + Acetoacetyl-CoA (R00238, EC 2.3.1.9). Catalysed by acetyl-CoA C-acetyltransferase: HPSNT_03555.
